GCF_000154205.1_ASM15420v1_genomic (zimmmermann-kogadeeva-group/GEMsembler): L-homocysteine biosynthesis
Organism: an organism or community that the file does not name
4 reactions and 5 genes.

1. Acetyl-CoA:L-homoserine O-acetyltransferase (rxn01303_c0), EC 2.3.1.31
   Acetyl-CoA + L-Homoserine → CoA + O-Acetyl-L-homoserine  (cytosol)
   Genes: NZ_DS362245.1_54640_53729

2. O-acetyl-L-homoserine:methanethiol 3-amino-3-carboxypropyltransferase (rxn00453_c0), EC 2.5.1.49
   MTTL + O-Acetyl-L-homoserine ⇌ H+ + L-Methionine + Acetate  (cytosol)
   Genes: NZ_DS362240.1_216268_217530 or NZ_DS362242.1_22140_23432

3. O-acetyl-L-homoserine:hydrogen sulfide S-(3-amino-3-carboxypropyl)transferase (rxn00952_c0), EC 2.5.1.49
   O-Acetyl-L-homoserine + H2S → Acetate + Homocysteine  (cytosol)
   Genes: NZ_DS362240.1_216268_217530 or NZ_DS362242.1_22140_23432

4. O3-acetyl-L-serine:thiosulfate 2-amino-2-carboxyethyltransferase (reducing, L-cysteine-forming) (rxn05733_c0), EC 2.5.1.49
   O-Acetyl-L-serine + H2S2O3 + trdrd → H+ + Acetate + L-Cysteine + Sulfite + trdox  (cytosol)
   Genes: NZ_DS362240.1_216268_217530 or NZ_DS362240.1_8458_9375 or NZ_DS362242.1_22140_23432 or NZ_DS362248.1_426125_425208

Genes: NZ_DS362240.1_216268_217530, NZ_DS362242.1_22140_23432, NZ_DS362245.1_54640_53729, NZ_DS362240.1_8458_9375, NZ_DS362248.1_426125_425208